. (ModelSEED/MicrobiomeNotebooks), a genome-scale metabolic model of Bacteroides eggerthii DSM 20697: subsystems with one or two reactions
The model file names no subsystems; reactions are grouped by the subsystem or pathway that their identifiers have in BiGG, VMH, KEGG or MetaCyc, so a group may be only a fragment of its pathway.

- NAD + (R)-1,2-Propanediol <-> NADH + H+ + D-Lactaldehyde in the cytosol. (R)-Propane-1,2-diol:NAD+ oxidoreductase (EC 1.1.1.77), encoded by LKAJBD_04630.
Subsystem: methylglyoxal degradation VI

- S-Ribosylhomocysteine -> Homocysteine + 4-5-dihydroxy-2-3-pentanedione in the cytosol. S-ribosylhomocysteine lyase (EC 4.4.1.21), encoded by LKAJBD_02075.
Subsystem: S-adenosyl-L-methionine cycle I

- Glycerol-3-phosphate + Ubiquinone-8 -> Glycerone-phosphate + Ubiquinol-8 in the cytosol. sn-glycerol 3-phosphate:ubiquinone-8 oxidoreductase (EC 1.1.5.3, 1.1.99.5), encoded by LKAJBD_04320 and LKAJBD_04315 and LKAJBD_04325.
- Glycerol-3-phosphate + 2-Demethylmenaquinone 8 -> Glycerone-phosphate + 2-Demethylmenaquinol 8 in the cytosol. anaerobic glycerol-3-phosphate dehydrogenase (EC 1.1.5.3, 1.1.99.5), encoded by LKAJBD_04320 and LKAJBD_04315.
Subsystem: glycerol-3-phosphate to cytochrome bo oxidase electron transfer

- D-Arabinose5-phosphate <-> D-Ribulose5-phosphate in the cytosol. D-arabinose-5-phosphate aldose-ketose-isomerase (EC 5.3.1.13), encoded by LKAJBD_03240.
Subsystem: superpathway of (Kdo)2-lipid A biosynthesis

- D-Arabinose <-> D-Ribulose in the cytosol. D-arabinose aldose-ketose-isomerase (EC 5.3.1.3), encoded by LKAJBD_02455.
Subsystem: D-arabinose degradation II

- ATP + Acetate <-> ADP + Acetylphosphate in the cytosol. ATP:acetate phosphotransferase (EC 2.7.2.1, 2.7.2.15), encoded by LKAJBD_04165.
- Phosphate + Acetyl-CoA <-> CoA + Acetylphosphate in the cytosol. acetyl-CoA:phosphate acetyltransferase (EC 2.3.1.8), encoded by LKAJBD_04160.
Subsystem: Taurine and hypotaurine metabolism

- NAD + 2-Deoxy-D-gluconate <-> NADH + H+ + 3-Dehydro-2-deoxy-D-gluconate in the cytosol. 2-deoxy-D-gluconate 3-dehydrogenase (EC 1.1.1.125), encoded by LKAJBD_02730 or LKAJBD_08790.
Subsystem: 2-deoxy-D-glucose 6-phosphate degradation

- Acetyl-CoA + Spermidine -> CoA + H+ + N1-Acetylspermidine in the cytosol. Spermidine acetyltransferase (EC 2.3.1.57), encoded by LKAJBD_12465.
Subsystem: spermine and spermidine degradation I

- H2O + Inositol 1-phosphate -> Phosphate + L-Inositol in the cytosol. 1D-myo-Inositol 1-phosphate phosphohydrolase (EC 3.1.3.25), encoded by LKAJBD_01650.
- H2O + Inositol 4-phosphate -> Phosphate + L-Inositol in the cytosol. 1D-myo-Inositol 4-phosphate phosphohydrolase (EC 3.1.3.25), encoded by LKAJBD_01650.
Subsystem: Inositol phosphate metabolism

- NAD + CoA + Acetaldehyde <-> NADH + Acetyl-CoA + H+ in the cytosol. acetaldehyde:NAD+ oxidoreductase (CoA-acetylating) (EC 1.2.1.10), encoded by LKAJBD_10925.
- 2-Oxoglutarate + L-Phenylalanine <-> L-Glutamate + Phenylpyruvate in the cytosol. L-Phenylalanine:2-oxoglutarate aminotransferase (EC 2.6.1.1, 2.6.1.5, 2.6.1.57), encoded by LKAJBD_00330 or LKAJBD_04950 or LKAJBD_10455 or LKAJBD_12455 or LKAJBD_00330 or LKAJBD_14765.
Subsystem: Phenylalanine metabolism

- UDP-N-acetyl-D-mannosamine + Undecaprenyl diphospho N-acetyl-glucosamine <-> UDP + N-Acetyl-beta-D-mannosaminyl-1,4-N-acetyl-D- glucosaminyldiphosphoundecaprenol in the cytosol. UDP-N-acetyl-D-mannosamine:N-acetyl-beta-D-glucosaminyldiphosphoundecaprenol beta-1,4-N-acetylmannosaminyltransferase (EC 2.4.1.187), encoded by LKAJBD_13425.
Subsystem: poly(ribitol phosphate) wall teichoic acid biosynthesis I (B. subtilis)

- H2O + Estrone 3-sulfate <-> Sulfate + H+ + Estrone in the cytosol. Estrone 3-sulfate sulfohydrolase (EC 3.1.6.1, 3.1.6.2), encoded by LKAJBD_00240 or LKAJBD_02795 or LKAJBD_02800 or LKAJBD_02810 or LKAJBD_03325 or LKAJBD_03385 or LKAJBD_04505 or LKAJBD_08675 or LKAJBD_17595.
Subsystem: Steroid hormone biosynthesis

- Pyruvate + L-Aspartate4-semialdehyde -> 2 H2O + H+ + Dihydrodipicolinate in the cytosol. L-Aspartate-4-semialdehyde hydro-lyase (adding pyruvate and cyclizing) (EC 4.2.1.52), encoded by LKAJBD_11545.
Subsystem: L-lysine biosynthesis I

- Sedoheptulose 1,7-bisphosphate <-> Glycerone-phosphate + D-Erythrose4-phosphate in the cytosol. Sedoheptulose 1,7-bisphosphate D-glyceraldehyde-3-phosphate-lyase (EC 4.1.2.-, 4.1.2.13), encoded by LKAJBD_09055.
- D-fructose-6-phosphate + Glyceraldehyde3-phosphate <-> D-Xylulose5-phosphate + D-Erythrose4-phosphate in the cytosol. D-Fructose 6-phosphate:D-glyceraldehyde-3-phosphate glycolaldehyde transferase (EC 2.2.1.1), encoded by LKAJBD_09255.
Subsystem: Carbon fixation in photosynthetic organisms

- Phosphoenolpyruvate <-> 3-Phosphonopyruvate in the cytosol. Phosphoenolpyruvate 2,3-phosphonomutase (EC 5.4.2.9), encoded by LKAJBD_10915.
- 2 H+ + 3-Phosphonopyruvate -> CO2 + Phosphonoacetaldehyde in the cytosol. 3-phosphonopyruvate carboxy-lyase (EC 4.1.1.82), encoded by LKAJBD_10920.
Subsystem: Phosphonate and phosphinate metabolism

- D-Glucose [extracellular] + H+ [extracellular] -> D-Glucose [cytosol] + H+ [cytosol]. D-glucose transport in via proton symport, encoded by LKAJBD_12445.
Subsystem: 1,3-propanediol biosynthesis (engineered)

- ATP + Lipoate -> PPi + Lipoyl-AMP in the cytosol. ATP:lipoate adenylyltransferase (EC 2.7.7.63), encoded by LKAJBD_05380.
- ATP + (R)-Lipoic acid -> PPi + Lipoyl-AMP in the cytosol. ATP:lipoate adenylyltransferase (EC 2.7.7.63), encoded by LKAJBD_05380.
Subsystem: Lipoic acid metabolism

- O2 + H2O2 -> 2 H+ + 2 O2- in the cytosol. Superoxide:superoxide oxidoreductase (EC 1.15.1.1), encoded by LKAJBD_12530.
Subsystem: superoxide radicals degradation

- Isopentenyldiphosphate + Farnesyldiphosphate -> PPi + H+ + trans,trans,cis-Geranylgeranyl diphosphate in the cytosol. Farnesyl diphosphate:Isopentenyl diphosphate farnesyl cistransferase (EC 2.5.1.-), encoded by LKAJBD_04400.
Subsystem: rubber biosynthesis

- H2O + N2-Acetyl-L-lysine <-> Acetate + L-Lysine in the cytosol. rxn04660 (EC 3.5.1.-), encoded by LKAJBD_06800 or LKAJBD_15110.
Subsystem: L-lysine biosynthesis V

- H2O + 3-phosphoadenylylsulfate -> Phosphate + APS in the cytosol. 3'-Phospho-5'-adenylyl sulfate 3'-phosphohydrolase (EC 3.1.3.7), encoded by LKAJBD_09555.
- 3-phosphoadenylylsulfate + trdrd -> Adenosine 3-5-bisphosphate + H+ + Sulfite + trdox in the cytosol. adenosine 3',5'-bisphosphate,sulfite:oxidized-thioredoxin oxidoreductase (3'-phosphoadenosine-5'-phosphosulfate -forming) (EC 1.8.4.8), encoded by LKAJBD_05500 or LKAJBD_05730 or LKAJBD_14625 or LKAJBD_14630 or LKAJBD_17740.
Subsystem: Sulfur metabolism

- H2O + Cys-Gly <-> Glycine + L-Cysteine in the cytosol. L-cysteinylglycine dipeptidase (EC 3.4.11.1, 3.4.11.2, 3.4.11.23), encoded by LKAJBD_12910 or LKAJBD_15640 or LKAJBD_05985 or LKAJBD_15020.
Subsystem: Glutathione metabolism

- NAD + 6-Phospho-D-gluconate -> NADH + CO2 + D-Ribulose5-phosphate in the cytosol. rxn11040 (EC 1.1.1.343, 1.1.1.44), encoded by LKAJBD_13170.
Subsystem: heterolactic fermentation

- H+ + Fumarate + Acetoacetate <-> H2O + Fumarylacetoacetate in the cytosol. 4-fumarylacetoacetate fumarylhydrolase (EC 3.7.1.2), encoded by LKAJBD_00705.
- H+ + L-Tyrosine -> Tyramine + CO2 in the cytosol. L-tyrosine carboxy-lyase (tyramine-forming) (EC 4.1.1.25, 4.1.1.28), no gene assigned.
Subsystem: Tyrosine metabolism

- L-Alanine <-> D-Alanine in the cytosol. alanine racemase (EC 5.1.1.1), encoded by LKAJBD_06140.
- ATP + 2 D-Alanine -> ADP + Phosphate + H+ + Ala-Ala in the cytosol. D-AlanineD-Alanine ligase (ADP-forming) (EC 6.3.2.4), encoded by LKAJBD_04295.
Subsystem: D-Alanine metabolism

- D-Lactate + Ubiquinone-8 -> Pyruvate + Ubiquinol-8 in the cytosol. D-lactate dehydrogenase (EC 1.1.-.-, 1.1.2.4, 1.1.5.-), encoded by LKAJBD_09890.
Subsystem: superpathway of methylglyoxal degradation

- NADH + H+ + Ubiquinone-8 -> NAD + Ubiquinol-8 in the cytosol. dihydronicotinamide adenine dinucleotide-coenzyme Q reductase (EC 1.6.5.2, 1.6.5.3, 1.6.5.9), encoded by LKAJBD_11800 or LKAJBD_13865.
- Succinate + Ubiquinone-8 -> Fumarate + Ubiquinol-8 in the cytosol. fumarate reductase complex (i.e. FRD, involved in anaerobic respiration, repressed in aerobic respiration) (EC 1.3.5.1, 1.3.99.1), encoded by LKAJBD_02550 and LKAJBD_02555 and LKAJBD_02555 and LKAJBD_02545 and LKAJBD_02550.
Subsystem: aerobic respiration I (cytochrome c)

- H2O + Ala-Ala <-> 2 D-Alanine in the cytosol. D-Ala-D-Ala dipeptidase (EC 3.4.13.22, 3.4.17.14), encoded by LKAJBD_02485.
Subsystem: vancomycin resistance I

- NAD + CoA + ACTN <-> NADH + Acetyl-CoA + H+ + Acetaldehyde in the cytosol. acetyl-CoA:acetoin O-acetyltransferase (EC 2.3.1.190), encoded by LKAJBD_05390 and LKAJBD_05390.
Subsystem: acetoin degradation

- Isopentenyldiphosphate + Geranylgeranyl diphosphate -> PPi + H+ + pendp in the cytosol. geranylgeranyl-diphosphate:isopentenyl-diphosphate transtransferase (EC 2.5.1.81), encoded by LKAJBD_03130.
Subsystem: ophiobolin F biosynthesis

- UDP-N-acetylglucosamine + Undecaprenylphosphate <-> UMP + Undecaprenyl diphospho N-acetyl-glucosamine in the cytosol. UDP-N-acetyl-D-glucosamine:undecaprenyl-phosphate N-acetyl-D-glucosamine phosphotransferase (EC 2.7.8.33), encoded by LKAJBD_09495 or LKAJBD_12760 or LKAJBD_14190.
Subsystem: enterobacterial common antigen biosynthesis

- NADP + Hg <-> NADPH + H+ + Hg2+ in the cytosol. Hg:NADP+ oxidoreductase (EC 1.16.1.1), encoded by LKAJBD_17125.
Subsystem: phenylmercury acetate degradation

- L-Aspartate + H+ -> CO2 + beta-Alanine in the cytosol. L-aspartate 1-carboxy-lyase (beta-alanine-forming) (EC 4.1.1.11, 4.1.1.15), encoded by LKAJBD_08060.
- ATP + beta-Alanine + Pantoate -> PPi + AMP + 2 H+ + PAN in the cytosol. (R)-Pantoate:beta-alanine ligase (AMP-forming) (EC 6.3.2.1), encoded by LKAJBD_08055.
Subsystem: beta-Alanine metabolism

- ATP + CoA + ocdca -> PPi + AMP + H+ + strcoa in the cytosol. acyl-coenzyme A ligase (EC 6.2.1.3), encoded by LKAJBD_00075 or LKAJBD_02070 or LKAJBD_03815 or LKAJBD_11040 or LKAJBD_13185.
- ATP + CoA + Myristic acid -> PPi + AMP + H+ + Myristoyl-CoA in the cytosol. acyl-coenzyme A ligase (EC 6.2.1.3), encoded by LKAJBD_00075 or LKAJBD_02070 or LKAJBD_03815 or LKAJBD_11040 or LKAJBD_13185.
Subsystem: long-chain fatty acid activation

- FAD + Succinate + H+ -> Fumarate + FADH2 in the cytosol. Succinate:(acceptor) oxidoreductase (EC 1.3.99.1), encoded by LKAJBD_02550 and LKAJBD_02555.
Subsystem: Carbon fixation pathways in prokaryotes

- NAD + Glycerol <-> NADH + H+ + D-Glyceraldehyde in the cytosol. Glycerol:NAD+ oxidoreductase (EC 1.1.1.-, 1.1.1.1, 1.1.1.21), encoded by LKAJBD_10925.
Subsystem: Glycerolipid metabolism

- H2O + 4-Nitrophenyl phosphate -> Phosphate + PNP in the cytosol. 4-Nitrophenyl phosphate phosphohydrolase (EC 3.1.3.1, 3.1.3.2, 3.1.3.41), encoded by LKAJBD_04245 or LKAJBD_08430.
Subsystem: Aminobenzoate degradation

- ATP + Decanoate + ACP -> PPi + AMP + H+ + Decanoyl-ACP in the cytosol. acyl-[acyl-carrier-protein] synthetase  (n-C10:0) (EC 6.2.1.20), encoded by LKAJBD_03425.
Subsystem: 9-decynoate biosynthesis

- L-alanine-D-glutamate <-> L-alanine-L-glutamate in the cytosol. L-alanyl-gamma-glutamate epimerase (EC 5.1.1.-, 5.1.1.20), encoded by LKAJBD_10290.
Subsystem: muropeptide degradation

- ATP + Sedoheptulose7-phosphate -> ADP + H+ + Sedoheptulose 1,7-bisphosphate in the cytosol. ATP:Sedoheptulose 7-phosphate 1-phosphotransferase (EC 2.7.1.11), encoded by LKAJBD_03410 or LKAJBD_17275.
Subsystem: sedoheptulose bisphosphate bypass

- ATP + Formate + GAR -> ADP + Phosphate + H+ + N-Formyl-GAR in the cytosol. glycinamide ribonucleotide transformylase (EC 2.1.2.-), encoded by LKAJBD_11115.
Subsystem: superpathway of purine nucleotides de novo biosynthesis II

- NADP + D-glucose-6-phosphate -> NADPH + H+ + 6-phospho-D-glucono-1-5-lactone in the cytosol. D-glucose-6-phosphate:NADP+ 1-oxidoreductase (EC 1.1.1.363, 1.1.1.49), encoded by LKAJBD_13165.
Subsystem: pentose phosphate pathway (oxidative branch) I

- L-Serine + H+ + Palmitoyl-CoA -> CoA + CO2 + 3-Dehydrosphinganine in the cytosol. Palmitoyl-CoA:L-serine C-palmitoyltransferase (decarboxylating) (EC 2.3.1.50), encoded by LKAJBD_11655.
Subsystem: Sphingolipid metabolism

- Glyceraldehyde3-phosphate -> Phosphate + enolaldehyde in the cytosol. RXN-8075, encoded by LKAJBD_00360.
Subsystem: lactate biosynthesis (archaea)

- 1-deoxy-D-xylulose5-phosphate + Iminoglycine + C-terminal Gly-NH-CH(2)-C(O)SH residue -> 2 H2O + H+ + (2R,5Z)-4-methyl-5-[2-(phosphonatooxy)ethylidene]-2,5-dihydro-1,3-thiazole-2-carboxylate + C-terminal Gly-Gly residue in the cytosol. thiazole synthase (EC 2.8.1.10), encoded by LKAJBD_11935.
- ATP + C-terminal Gly-Gly residue -> PPi + Adenylated-ThiS-Proteins in the cytosol. ATP:[ThiS] adenylyltransferase (EC 2.7.7.73, 2.7.7.M15), encoded by LKAJBD_11950.
Subsystem: thiazole biosynthesis II (aerobic bacteria)

- NAD + CoA + Pyruvate -> NADH + CO2 + Acetyl-CoA in the cytosol. pyruvate:NAD+ 2-oxidoreductase (CoA-acetylating) (EC 1.2.1.-, 1.2.1.M10, 1.2.4.1), encoded by LKAJBD_02950.
Subsystem: pyruvate fermentation to acetate and lactate I

- NADP + (2R)-2,3-dihydroxy-3-methylbutanoate <-> NADPH + H+ + (2S)-2-hydroxy-2-methyl-3-oxobutanoate in the cytosol. (R)-2,3-Dihydroxy-3-methylbutanoate:NADP+ oxidoreductase (isomerizing) (EC 1.1.1.86), encoded by LKAJBD_17315.
Subsystem: superpathway of branched chain amino acid biosynthesis

- ADP [cytosol] + Phosphate [cytosol] + 4 H+ [extracellular] <-> H2O [cytosol] + ATP [cytosol] + 3 H+ [cytosol]. F(1)-ATPase (EC 3.6.3.14, 7.1.2.2), encoded by LKAJBD_10720 or LKAJBD_10745 or LKAJBD_10740 or LKAJBD_10715 or LKAJBD_10725 or LKAJBD_10730 or LKAJBD_10735.
Subsystem: ATP biosynthesis

- alpha-L-Rhamnose <-> beta-L-Rhamnose in the cytosol. RXN0-5306 (EC 5.1.3.-, 5.1.3.32), encoded by LKAJBD_00220.
- 6-deoxy-alpha-L-galactopyranose <-> 6-deoxy-beta-L-galactopyranose in the cytosol. RXN0-5298 (EC 5.1.3.-, 5.1.3.29), encoded by LKAJBD_00220.
Subsystem: superpathway of fucose and rhamnose degradation

- 2 H+ + 4-Amino-2-methyl-5-diphosphomethylpyrimidine + (2R,5Z)-4-methyl-5-[2-(phosphonatooxy)ethylidene]-2,5-dihydro-1,3-thiazole-2-carboxylate -> CO2 + PPi + Thiamine phosphate in the cytosol. thiamin phosphate synthase (EC 2.5.1.3), encoded by LKAJBD_11930.
Subsystem: thiamine diphosphate biosynthesis I (E. coli)

- L-Lysine + 8-Amino-7-oxononanoate <-> 7-8-Diaminononanoate + Allysine in the cytosol. L-lysine:8-amino-7-oxononanoate aminotransferase (EC 2.6.1.105), encoded by LKAJBD_10490.
Subsystem: biotin biosynthesis II

- NADPH + S-Adenosyl-L-methionine + L-Tyrosine -> NADP + L-Methionine + p-Cresol + 5'-Deoxyadenosine + Iminoglycine in the cytosol. [c0] (EC 4.1.99.19), encoded by LKAJBD_11945.
Subsystem: thiazole biosynthesis I (facultative anaerobic bacteria)

- H2O + 1-Hydroxy-2-methyl-2-butenyl 4-diphosphate + Oxidized-flavodoxins <-> 2 H+ + 2-C-methyl-D-erythritol2-4-cyclodiphosphate + Reduced-flavodoxins in the cytosol. [c0] (EC 1.17.7.3), encoded by LKAJBD_01620.
Subsystem: methylerythritol phosphate pathway I

- Octanoyl-ACP + Gcv-H <-> H+ + ACP + N(6)-octanoyl-L-lysine residue in the cytosol. octanoyl:GcvH transferase (EC 2.3.1.181), encoded by LKAJBD_12775.
Subsystem: lipoate biosynthesis and incorporation III (Bacillus)

- 3-phosphoadenylylsulfate + TRHL -> Adenosine 3-5-bisphosphate + H+ + 2-O-sulfo-alpha,alpha-trehalose in the cytosol. [c0] (EC 2.8.2.37), encoded by LKAJBD_09580.
Subsystem: mycobacterial sulfolipid biosynthesis

- NADP + Red-Thioredoxin <-> NADPH + H+ + Ox-Thioredoxin in the cytosol. NADPH-thioredoxin reductase (EC 1.8.1.9), encoded by LKAJBD_08350.
Subsystem: thioredoxin pathway

- 4-(beta-D-ribofuranosyl)-N-succinylaminobenzene 5'-phosphate <-> Fumarate + (1S)-1-(4-aminophenyl)-1,4-anhydro-5-O-phosphonato-D-ribitol in the cytosol. [c0] (EC 4.3.2.-), encoded by LKAJBD_00760.
- (1S)-1-(4-aminophenyl)-1,4-anhydro-5-O-phosphonato-D-ribitol + [1-(2-amino-7-methyl-4-oxo-7,8-dihydro-3H-pteridin-6-yl)]ethyl diphosphate -> PPi + [1-(2-amino-7-methyl-4-oxo-7,8-dihydro-3H-pteridin-6-yl)]ethyl-4-(beta-D-ribofuranosyl)aminobenzene 5'-phosphate in the cytosol. [c0], encoded by LKAJBD_00660.
Subsystem: tetrahydromethanopterin biosynthesis

- Phosphate + Maltotetraose <-> Glucose-1-phosphate + Amylotriose in the cytosol. maltodextrin phosphorylase (EC 2.4.1.1), encoded by LKAJBD_10755.
Subsystem: glycogen degradation I

- L-Cysteine + Sulfur-Carrier-Proteins-ThiI -> L-Alanine + C15812 in the cytosol. cysteine:[ThiI sulfur-carrier protein]-L-cysteine sulfurtransferase desulfurase, encoded by LKAJBD_03600.
Subsystem: thiazole component of thiamine diphosphate biosynthesis I

- Inositol 3-phosphate + 5'-O-[({[(2S)-2,3-bis{[(3R,7R,11R)-3,7,11,15-tetramethylhexadecyl]oxy}propoxy]phosphinato}oxy)phosphinato]cytidine -> CMP + H+ + (2S)-2,3-bis{[(3R,7R,11R)-3,7,11,15-tetramethylhexadecyl]oxy}propyl (1S,2R,3S,4S,5R,6R)-2,3,4,6-tetrahydroxy-5-(phosphonatooxy)cyclohexyl phosphate in the cytosol. [c0] (EC 2.7.8.39), encoded by LKAJBD_14710.
- H2O + (2S)-2,3-bis{[(3R,7R,11R)-3,7,11,15-tetramethylhexadecyl]oxy}propyl (1S,2R,3S,4S,5R,6R)-2,3,4,6-tetrahydroxy-5-(phosphonatooxy)cyclohexyl phosphate -> Phosphate + 2,3-O-diphytanyl-sn-glycero-1-phospho-myo-inositol in the cytosol. [c0], encoded by LKAJBD_14710.
Subsystem: archaetidylinositol biosynthesis

- H2O + 3-Methyl-2-oxobutanoate + 5,10-Methylenetetrahydromethanopterin <-> 2-Dehydropantoate + H4MPT in the cytosol. [c0] (EC 2.1.2.11), encoded by LKAJBD_11090.
Subsystem: phosphopantothenate biosynthesis III (archaebacteria)

- 2 H+ + Carbamate -> CO2 + NH3 in the cytosol. carbamate hydro-lyase (EC 3.5.1.110, 4.2.1.104), no gene assigned.
Subsystem: Nitrogen metabolism

- H+ + L-2-Amino-acetoacetate -> CO2 + Aminoacetone in the cytosol. L-2-amino-3-oxobutanoate decarboxylation (spontaneous), no gene assigned.
Subsystem: aminopropanol phosphate biosynthesis II

- H2O2 + 2-Oxo-6-aminocaproate -> H2O + CO2 + 5-Aminopentanoate in the cytosol. RXN-8243, no gene assigned.
Subsystem: L-lysine degradation VII

- Sulfoacetaldehyde + L-Cysteine -> 2-(sulfomethyl)thiazolidine-4-carboxylic acid + H2O in the cytosol. sulfomethyl thiazolidine synthase, no gene assigned.
- sulfoethylcysteine + H2O -> NH3 + Pyruvate + CoM in the cytosol. coenzyme M synthase, no gene assigned.
Subsystem: coenzyme M biosynthesis I